Metabolism of xenobiotics by cytochrome P450 in Homo sapiens (part 2 of 2)
Subsystem of ecModel_batch (SysBioChalmers/EnzymeConstrained_humanModels), a genome-scale metabolic model of Homo sapiens. It holds 261 reactions and 36 genes.

129. (No1)
   1a,11b-dihydro-4,9-dimethylbenz[a]anthra[3,4-b]oxirene [cytosol] + H2O [cytosol] + 0.00020745 prot_P07099 [extracellular] → trans-3,4-dihydro-3,4-dihydroxy-7,12-dimethylbenz[a]anthracene [cytosol]
   Genes: EPHX1

130. (arm)
   4-(n-nitrosomethylamino)-1-(3-pyridyl)-1-butanone + H+ + NADPH → pmet_HMR_7059  (cytosol)
   Genes: CBR1 or CBR3 or AKR1C1 or AKR1C3

131. (No1)
   1.5518e-06 prot_P16152 [extracellular] + pmet_HMR_7059 [cytosol] → 4-(methylnitrosamino)-1-(3-pyridyl)-1-butanol [cytosol] + NADP+ [cytosol]
   Genes: CBR1

132. (No1)
   4-(methylnitrosamino)-1-(3-pyridyl)-1-butanol [cytosol] + UDP-glucuronate [cytosol] + 1.9399e-07 prot_P16662 [extracellular] → 4-(methylnitrosamino)-1-(3-pyridyl)-1-butanol glucuronide [cytosol] + UDP [cytosol]
   Genes: UGT2B7

133. (No1)
   4-(methylnitrosamino)-1-(3-pyridyl)-1-butanol [cytosol] + UDP-glucuronate [cytosol] + 1.9399e-07 prot_P16662 [extracellular] → NNAL-N-glucuronide [cytosol] + UDP [cytosol]
   Genes: UGT2B7

134. (No2)
   1.5518e-06 prot_O75828 [extracellular] + pmet_HMR_7059 [cytosol] → 4-(methylnitrosamino)-1-(3-pyridyl)-1-butanol [cytosol] + NADP+ [cytosol]
   Genes: CBR3

135. (No3)
   0.00019425 prot_Q04828 [extracellular] + pmet_HMR_7059 [cytosol] → 4-(methylnitrosamino)-1-(3-pyridyl)-1-butanol [cytosol] + NADP+ [cytosol]
   Genes: AKR1C1

136. (No4)
   0.0036075 prot_P42330 [extracellular] + pmet_HMR_7059 [cytosol] → 4-(methylnitrosamino)-1-(3-pyridyl)-1-butanol [cytosol] + NADP+ [cytosol]
   Genes: AKR1C3

137. (No1)
   1,2-dibromoethane [cytosol] + NADPH [cytosol] + O2 [cytosol] + 1.177e-05 prot_P05181 [extracellular] → 2-bromoacetaldehyde [cytosol] + H2O [cytosol] + hydrobromic acid [cytosol] + NADP+ [cytosol]
   Genes: CYP2E1

138. (arm)
   2-bromoacetaldehyde + GSH → pmet_HMR_7100  (cytosol)
   Genes: MGST1 or GSTO2 or GSTP1 or MGST2 or GSTT2 or GSTM3 or MGST3 or GSTO1 or GSTM4 or GSTA4 or GSTK1 or GSTM2

139. (No1)
   2.0276e-07 prot_P10620 [extracellular] + pmet_HMR_7100 [cytosol] → 2 H+ [cytosol] + hydrobromic acid [cytosol] + S-(formylmethyl)glutathione [cytosol]
   Genes: MGST1

140. (No2)
   2.0276e-07 prot_Q9H4Y5 [extracellular] + pmet_HMR_7100 [cytosol] → 2 H+ [cytosol] + hydrobromic acid [cytosol] + S-(formylmethyl)glutathione [cytosol]
   Genes: GSTO2

141. (No3)
   2.0276e-07 prot_P09211 [extracellular] + pmet_HMR_7100 [cytosol] → 2 H+ [cytosol] + hydrobromic acid [cytosol] + S-(formylmethyl)glutathione [cytosol]
   Genes: GSTP1

142. (No4)
   2.0276e-07 prot_Q99735 [extracellular] + pmet_HMR_7100 [cytosol] → 2 H+ [cytosol] + hydrobromic acid [cytosol] + S-(formylmethyl)glutathione [cytosol]
   Genes: MGST2

143. (No5)
   2.0276e-07 prot_P21266 [extracellular] + pmet_HMR_7100 [cytosol] → 2 H+ [cytosol] + hydrobromic acid [cytosol] + S-(formylmethyl)glutathione [cytosol]
   Genes: GSTM3

144. (No6)
   2.0276e-07 prot_O14880 [extracellular] + pmet_HMR_7100 [cytosol] → 2 H+ [cytosol] + hydrobromic acid [cytosol] + S-(formylmethyl)glutathione [cytosol]
   Genes: MGST3

145. (No7)
   2.0276e-07 prot_P78417 [extracellular] + pmet_HMR_7100 [cytosol] → 2 H+ [cytosol] + hydrobromic acid [cytosol] + S-(formylmethyl)glutathione [cytosol]
   Genes: GSTO1

146. (No8)
   2.0276e-07 prot_Q03013 [extracellular] + pmet_HMR_7100 [cytosol] → 2 H+ [cytosol] + hydrobromic acid [cytosol] + S-(formylmethyl)glutathione [cytosol]
   Genes: GSTM4

147. (No9)
   2.0276e-07 prot_O15217 [extracellular] + pmet_HMR_7100 [cytosol] → 2 H+ [cytosol] + hydrobromic acid [cytosol] + S-(formylmethyl)glutathione [cytosol]
   Genes: GSTA4

148. (No10)
   2.0276e-07 prot_Q9Y2Q3 [extracellular] + pmet_HMR_7100 [cytosol] → 2 H+ [cytosol] + hydrobromic acid [cytosol] + S-(formylmethyl)glutathione [cytosol]
   Genes: GSTK1

149. (No11)
   2.0276e-07 prot_P28161 [extracellular] + pmet_HMR_7100 [cytosol] → 2 H+ [cytosol] + hydrobromic acid [cytosol] + S-(formylmethyl)glutathione [cytosol]
   Genes: GSTM2

150. (arm)
   PAPS + PNP → pmet_HMR_7688  (cytosol)
   Genes: SULT1A1 or SULT1A4 or SULT1A3

151. (No1)
   0.0022401 prot_P50225 [extracellular] + pmet_HMR_7688 [cytosol] → 4-nitrophenyl-sulfate [cytosol] + H+ [cytosol] + PAP [cytosol]
   Genes: SULT1A1

152. (No2)
   0.0022401 prot_P0DMN0 [extracellular] + pmet_HMR_7688 [cytosol] → 4-nitrophenyl-sulfate [cytosol] + H+ [cytosol] + PAP [cytosol]
   Genes: SULT1A4

153. (No3)
   0.0022401 prot_P0DMM9 [extracellular] + pmet_HMR_7688 [cytosol] → 4-nitrophenyl-sulfate [cytosol] + H+ [cytosol] + PAP [cytosol]
   Genes: SULT1A3

154. (arm)
   4-nitrophenyl-phosphate + H2O → pmet_HMR_9569  (extracellular)
   Genes: ALDH3B1 or ACP2 or ACP1 or PXYLP1 or ACP6 or ALDH1A3

155. (No1)
   5.2411e-06 prot_P43353 + pmet_HMR_9569 → Pi + PNP  (extracellular)
   Genes: ALDH3B1

156. (No2)
   1.1574e-06 prot_P11117 + pmet_HMR_9569 → Pi + PNP  (extracellular)
   Genes: ACP2

157. (No3)
   1.0767e-06 prot_P24666 + pmet_HMR_9569 → Pi + PNP  (extracellular)
   Genes: ACP1

158. (No4)
   2.8607e-07 prot_Q8TE99 + pmet_HMR_9569 → Pi + PNP  (extracellular)
   Genes: PXYLP1

159. (No5)
   1.1574e-06 prot_Q9NPH0 + pmet_HMR_9569 → Pi + PNP  (extracellular)
   Genes: ACP6

160. (No6)
   5.2411e-06 prot_P47895 + pmet_HMR_9569 → Pi + PNP  (extracellular)
   Genes: ALDH1A3

161. HMR_7040, EC 1.14.14.1
   bromobenzene + H+ + NADPH + O2 → bromobenzene-3,4-oxide + H2O + NADP+  (cytosol)
   Genes: CYP3A7-CYP3A51P

162. (arm)
   bromobenzene-3,4-oxide + GSH + H+ → pmet_HMR_7041  (cytosol)
   Genes: MGST1 or GSTO2 or GSTP1 or MGST2 or GSTT2 or GSTM3 or MGST3 or GSTO1 or GSTM4 or GSTA4 or GSTK1 or GSTM2

163. (No1)
   2.0276e-07 prot_P10620 [extracellular] + pmet_HMR_7041 [cytosol] → 3,4-dihydro-3-hydroxy-4-S-glutathionyl bromobenzene [cytosol]
   Genes: MGST1

164. (No2)
   2.0276e-07 prot_Q9H4Y5 [extracellular] + pmet_HMR_7041 [cytosol] → 3,4-dihydro-3-hydroxy-4-S-glutathionyl bromobenzene [cytosol]
   Genes: GSTO2

165. (No3)
   2.0276e-07 prot_P09211 [extracellular] + pmet_HMR_7041 [cytosol] → 3,4-dihydro-3-hydroxy-4-S-glutathionyl bromobenzene [cytosol]
   Genes: GSTP1

166. (No4)
   2.0276e-07 prot_Q99735 [extracellular] + pmet_HMR_7041 [cytosol] → 3,4-dihydro-3-hydroxy-4-S-glutathionyl bromobenzene [cytosol]
   Genes: MGST2

167. (No5)
   2.0276e-07 prot_P21266 [extracellular] + pmet_HMR_7041 [cytosol] → 3,4-dihydro-3-hydroxy-4-S-glutathionyl bromobenzene [cytosol]
   Genes: GSTM3

168. (No6)
   2.0276e-07 prot_O14880 [extracellular] + pmet_HMR_7041 [cytosol] → 3,4-dihydro-3-hydroxy-4-S-glutathionyl bromobenzene [cytosol]
   Genes: MGST3

169. (No7)
   2.0276e-07 prot_P78417 [extracellular] + pmet_HMR_7041 [cytosol] → 3,4-dihydro-3-hydroxy-4-S-glutathionyl bromobenzene [cytosol]
   Genes: GSTO1

170. (No8)
   2.0276e-07 prot_Q03013 [extracellular] + pmet_HMR_7041 [cytosol] → 3,4-dihydro-3-hydroxy-4-S-glutathionyl bromobenzene [cytosol]
   Genes: GSTM4

171. (No9)
   2.0276e-07 prot_O15217 [extracellular] + pmet_HMR_7041 [cytosol] → 3,4-dihydro-3-hydroxy-4-S-glutathionyl bromobenzene [cytosol]
   Genes: GSTA4

172. (No10)
   2.0276e-07 prot_Q9Y2Q3 [extracellular] + pmet_HMR_7041 [cytosol] → 3,4-dihydro-3-hydroxy-4-S-glutathionyl bromobenzene [cytosol]
   Genes: GSTK1

173. (No11)
   2.0276e-07 prot_P28161 [extracellular] + pmet_HMR_7041 [cytosol] → 3,4-dihydro-3-hydroxy-4-S-glutathionyl bromobenzene [cytosol]
   Genes: GSTM2

174. (No1)
   bromobenzene-3,4-oxide [cytosol] + H2O [cytosol] + 0.00020745 prot_P07099 [extracellular] → bromobenzene-3,4-dihydrodiol [cytosol]
   Genes: EPHX1

175. HMR_7048, EC 1.14.14.1
   bromobenzene + H+ + NADPH + O2 → bromobenzene-2,3-oxide + H2O + NADP+  (cytosol)
   Genes: CYP3A7-CYP3A51P

176. (reversible), EC 1.14.14.1
   bromobenzene-2,3-oxide + H2O + NADP+ → bromobenzene + H+ + NADPH + O2  (cytosol)
   Genes: CYP3A7-CYP3A51P

177. (arm)
   bromobenzene-2,3-oxide + GSH + H+ → pmet_HMR_7050  (cytosol)
   Genes: MGST1 or GSTO2 or GSTP1 or MGST2 or GSTT2 or GSTM3 or MGST3 or GSTO1 or GSTM4 or GSTA4 or GSTK1 or GSTM2

178. (No1)
   2.0276e-07 prot_P10620 [extracellular] + pmet_HMR_7050 [cytosol] → 2,3-dihydro-2-S-glutathionyl-3-hydroxy bromobenzene [cytosol]
   Genes: MGST1

179. (No2)
   2.0276e-07 prot_Q9H4Y5 [extracellular] + pmet_HMR_7050 [cytosol] → 2,3-dihydro-2-S-glutathionyl-3-hydroxy bromobenzene [cytosol]
   Genes: GSTO2

180. (No3)
   2.0276e-07 prot_P09211 [extracellular] + pmet_HMR_7050 [cytosol] → 2,3-dihydro-2-S-glutathionyl-3-hydroxy bromobenzene [cytosol]
   Genes: GSTP1

181. (No4)
   2.0276e-07 prot_Q99735 [extracellular] + pmet_HMR_7050 [cytosol] → 2,3-dihydro-2-S-glutathionyl-3-hydroxy bromobenzene [cytosol]
   Genes: MGST2

182. (No5)
   2.0276e-07 prot_P21266 [extracellular] + pmet_HMR_7050 [cytosol] → 2,3-dihydro-2-S-glutathionyl-3-hydroxy bromobenzene [cytosol]
   Genes: GSTM3

183. (No6)
   2.0276e-07 prot_O14880 [extracellular] + pmet_HMR_7050 [cytosol] → 2,3-dihydro-2-S-glutathionyl-3-hydroxy bromobenzene [cytosol]
   Genes: MGST3

184. (No7)
   2.0276e-07 prot_P78417 [extracellular] + pmet_HMR_7050 [cytosol] → 2,3-dihydro-2-S-glutathionyl-3-hydroxy bromobenzene [cytosol]
   Genes: GSTO1

185. (No8)
   2.0276e-07 prot_Q03013 [extracellular] + pmet_HMR_7050 [cytosol] → 2,3-dihydro-2-S-glutathionyl-3-hydroxy bromobenzene [cytosol]
   Genes: GSTM4

186. (No9)
   2.0276e-07 prot_O15217 [extracellular] + pmet_HMR_7050 [cytosol] → 2,3-dihydro-2-S-glutathionyl-3-hydroxy bromobenzene [cytosol]
   Genes: GSTA4

187. (No10)
   2.0276e-07 prot_Q9Y2Q3 [extracellular] + pmet_HMR_7050 [cytosol] → 2,3-dihydro-2-S-glutathionyl-3-hydroxy bromobenzene [cytosol]
   Genes: GSTK1

188. (No11)
   2.0276e-07 prot_P28161 [extracellular] + pmet_HMR_7050 [cytosol] → 2,3-dihydro-2-S-glutathionyl-3-hydroxy bromobenzene [cytosol]
   Genes: GSTM2

189. (arm)
   4,5-dihydro-4-hydroxy-5-S-glutathionyl-benzo[a]pyrene → pmet_HMR_6995  (cytosol)
   Genes: MGST1 or GSTO2 or GSTP1 or MGST2 or GSTT2 or GSTM3 or MGST3 or GSTO1 or GSTM4 or GSTA4 or GSTK1 or GSTM2

190. (No1)
   2.8935e-08 prot_P10620 [extracellular] + pmet_HMR_6995 [cytosol] → benzo[a]pyrene-4,5-oxide [cytosol] + GSH [cytosol] + H+ [cytosol]
   Genes: MGST1

191. (reversible) (arm)
   benzo[a]pyrene-4,5-oxide + GSH + H+ → pmet_HMR_6995_REV  (cytosol)
   Genes: MGST1 or GSTO2 or GSTP1 or MGST2 or GSTT2 or GSTM3 or MGST3 or GSTO1 or GSTM4 or GSTA4 or GSTK1 or GSTM2

192. (reversible) (No1)
   2.0276e-07 prot_P10620 [extracellular] + pmet_HMR_6995_REV [cytosol] → 4,5-dihydro-4-hydroxy-5-S-glutathionyl-benzo[a]pyrene [cytosol]
   Genes: MGST1

193. (reversible) (No2)
   2.0276e-07 prot_Q9H4Y5 [extracellular] + pmet_HMR_6995_REV [cytosol] → 4,5-dihydro-4-hydroxy-5-S-glutathionyl-benzo[a]pyrene [cytosol]
   Genes: GSTO2

194. (reversible) (No3)
   2.0276e-07 prot_P09211 [extracellular] + pmet_HMR_6995_REV [cytosol] → 4,5-dihydro-4-hydroxy-5-S-glutathionyl-benzo[a]pyrene [cytosol]
   Genes: GSTP1

195. (reversible) (No4)
   2.0276e-07 prot_Q99735 [extracellular] + pmet_HMR_6995_REV [cytosol] → 4,5-dihydro-4-hydroxy-5-S-glutathionyl-benzo[a]pyrene [cytosol]
   Genes: MGST2

196. (reversible) (No5)
   2.0276e-07 prot_P21266 [extracellular] + pmet_HMR_6995_REV [cytosol] → 4,5-dihydro-4-hydroxy-5-S-glutathionyl-benzo[a]pyrene [cytosol]
   Genes: GSTM3

197. (reversible) (No6)
   2.0276e-07 prot_O14880 [extracellular] + pmet_HMR_6995_REV [cytosol] → 4,5-dihydro-4-hydroxy-5-S-glutathionyl-benzo[a]pyrene [cytosol]
   Genes: MGST3

198. (reversible) (No7)
   2.0276e-07 prot_P78417 [extracellular] + pmet_HMR_6995_REV [cytosol] → 4,5-dihydro-4-hydroxy-5-S-glutathionyl-benzo[a]pyrene [cytosol]
   Genes: GSTO1

199. (reversible) (No8)
   2.0276e-07 prot_Q03013 [extracellular] + pmet_HMR_6995_REV [cytosol] → 4,5-dihydro-4-hydroxy-5-S-glutathionyl-benzo[a]pyrene [cytosol]
   Genes: GSTM4

200. (reversible) (No9)
   2.0276e-07 prot_O15217 [extracellular] + pmet_HMR_6995_REV [cytosol] → 4,5-dihydro-4-hydroxy-5-S-glutathionyl-benzo[a]pyrene [cytosol]
   Genes: GSTA4

201. (reversible) (No10)
   2.0276e-07 prot_Q9Y2Q3 [extracellular] + pmet_HMR_6995_REV [cytosol] → 4,5-dihydro-4-hydroxy-5-S-glutathionyl-benzo[a]pyrene [cytosol]
   Genes: GSTK1

202. (reversible) (No11)
   2.0276e-07 prot_P28161 [extracellular] + pmet_HMR_6995_REV [cytosol] → 4,5-dihydro-4-hydroxy-5-S-glutathionyl-benzo[a]pyrene [cytosol]
   Genes: GSTM2

203. (arm)
   aflatoxin B1-exo-8,9-epoxide + GSH + H+ → pmet_HMR_7022  (cytosol)
   Genes: MGST1 or GSTO2 or GSTP1 or MGST2 or GSTT2 or GSTM3 or MGST3 or GSTO1 or GSTM4 or GSTA4 or GSTK1 or GSTM2

204. (No1)
   2.0276e-07 prot_P10620 [extracellular] + pmet_HMR_7022 [cytosol] → aflatoxin B1-exo-8,9-epoxide-GSH [cytosol]
   Genes: MGST1

205. (No2)
   2.0276e-07 prot_Q9H4Y5 [extracellular] + pmet_HMR_7022 [cytosol] → aflatoxin B1-exo-8,9-epoxide-GSH [cytosol]
   Genes: GSTO2

206. (No3)
   2.0276e-07 prot_P09211 [extracellular] + pmet_HMR_7022 [cytosol] → aflatoxin B1-exo-8,9-epoxide-GSH [cytosol]
   Genes: GSTP1

207. (No4)
   2.0276e-07 prot_Q99735 [extracellular] + pmet_HMR_7022 [cytosol] → aflatoxin B1-exo-8,9-epoxide-GSH [cytosol]
   Genes: MGST2

208. (No5)
   2.0276e-07 prot_P21266 [extracellular] + pmet_HMR_7022 [cytosol] → aflatoxin B1-exo-8,9-epoxide-GSH [cytosol]
   Genes: GSTM3

209. (No6)
   2.0276e-07 prot_O14880 [extracellular] + pmet_HMR_7022 [cytosol] → aflatoxin B1-exo-8,9-epoxide-GSH [cytosol]
   Genes: MGST3

210. (No7)
   2.0276e-07 prot_P78417 [extracellular] + pmet_HMR_7022 [cytosol] → aflatoxin B1-exo-8,9-epoxide-GSH [cytosol]
   Genes: GSTO1

211. (No8)
   2.0276e-07 prot_Q03013 [extracellular] + pmet_HMR_7022 [cytosol] → aflatoxin B1-exo-8,9-epoxide-GSH [cytosol]
   Genes: GSTM4

212. (No9)
   2.0276e-07 prot_O15217 [extracellular] + pmet_HMR_7022 [cytosol] → aflatoxin B1-exo-8,9-epoxide-GSH [cytosol]
   Genes: GSTA4

213. (No10)
   2.0276e-07 prot_Q9Y2Q3 [extracellular] + pmet_HMR_7022 [cytosol] → aflatoxin B1-exo-8,9-epoxide-GSH [cytosol]
   Genes: GSTK1

214. (No11)
   2.0276e-07 prot_P28161 [extracellular] + pmet_HMR_7022 [cytosol] → aflatoxin B1-exo-8,9-epoxide-GSH [cytosol]
   Genes: GSTM2

215. (arm)
   GSH + trichloroethene → pmet_HMR_7029  (cytosol)
   Genes: MGST1 or GSTO2 or GSTP1 or MGST2 or GSTT2 or GSTM3 or MGST3 or GSTO1 or GSTM4 or GSTA4 or GSTK1 or GSTM2

216. (No1)
   2.0276e-07 prot_P10620 [extracellular] + pmet_HMR_7029 [cytosol] → hydrochloride [cytosol] + S-(1,2-dichlorovinyl)glutathione [cytosol]
   Genes: MGST1

217. (No2)
   2.0276e-07 prot_Q9H4Y5 [extracellular] + pmet_HMR_7029 [cytosol] → hydrochloride [cytosol] + S-(1,2-dichlorovinyl)glutathione [cytosol]
   Genes: GSTO2

218. (No3)
   2.0276e-07 prot_P09211 [extracellular] + pmet_HMR_7029 [cytosol] → hydrochloride [cytosol] + S-(1,2-dichlorovinyl)glutathione [cytosol]
   Genes: GSTP1

219. (No4)
   2.0276e-07 prot_Q99735 [extracellular] + pmet_HMR_7029 [cytosol] → hydrochloride [cytosol] + S-(1,2-dichlorovinyl)glutathione [cytosol]
   Genes: MGST2

220. (No5)
   2.0276e-07 prot_P21266 [extracellular] + pmet_HMR_7029 [cytosol] → hydrochloride [cytosol] + S-(1,2-dichlorovinyl)glutathione [cytosol]
   Genes: GSTM3

221. (No6)
   2.0276e-07 prot_O14880 [extracellular] + pmet_HMR_7029 [cytosol] → hydrochloride [cytosol] + S-(1,2-dichlorovinyl)glutathione [cytosol]
   Genes: MGST3

222. (No7)
   2.0276e-07 prot_P78417 [extracellular] + pmet_HMR_7029 [cytosol] → hydrochloride [cytosol] + S-(1,2-dichlorovinyl)glutathione [cytosol]
   Genes: GSTO1

223. (No8)
   2.0276e-07 prot_Q03013 [extracellular] + pmet_HMR_7029 [cytosol] → hydrochloride [cytosol] + S-(1,2-dichlorovinyl)glutathione [cytosol]
   Genes: GSTM4

224. (No9)
   2.0276e-07 prot_O15217 [extracellular] + pmet_HMR_7029 [cytosol] → hydrochloride [cytosol] + S-(1,2-dichlorovinyl)glutathione [cytosol]
   Genes: GSTA4

225. (No10)
   2.0276e-07 prot_Q9Y2Q3 [extracellular] + pmet_HMR_7029 [cytosol] → hydrochloride [cytosol] + S-(1,2-dichlorovinyl)glutathione [cytosol]
   Genes: GSTK1

226. (No11)
   2.0276e-07 prot_P28161 [extracellular] + pmet_HMR_7029 [cytosol] → hydrochloride [cytosol] + S-(1,2-dichlorovinyl)glutathione [cytosol]
   Genes: GSTM2

227. (arm)
   1,2-dibromoethane + GSH + H+ → pmet_HMR_7103  (cytosol)
   Genes: MGST1 or GSTO2 or GSTP1 or MGST2 or GSTT2 or GSTT2B or GSTM3 or MGST3 or GSTO1 or GSTM4 or GSTA4 or GSTK1 or GSTM2

228. (No1)
   2.0276e-07 prot_P10620 [extracellular] + pmet_HMR_7103 [cytosol] → glutathione episulfonium ion [cytosol] + 2 hydrobromic acid [cytosol]
   Genes: MGST1

229. (No2)
   2.0276e-07 prot_Q9H4Y5 [extracellular] + pmet_HMR_7103 [cytosol] → glutathione episulfonium ion [cytosol] + 2 hydrobromic acid [cytosol]
   Genes: GSTO2

230. (No3)
   2.0276e-07 prot_P09211 [extracellular] + pmet_HMR_7103 [cytosol] → glutathione episulfonium ion [cytosol] + 2 hydrobromic acid [cytosol]
   Genes: GSTP1

231. (No4)
   2.0276e-07 prot_Q99735 [extracellular] + pmet_HMR_7103 [cytosol] → glutathione episulfonium ion [cytosol] + 2 hydrobromic acid [cytosol]
   Genes: MGST2

232. (No5)
   2.0276e-07 prot_P0CG30 [extracellular] + pmet_HMR_7103 [cytosol] → glutathione episulfonium ion [cytosol] + 2 hydrobromic acid [cytosol]
   Genes: GSTT2B

233. (No6)
   2.0276e-07 prot_P21266 [extracellular] + pmet_HMR_7103 [cytosol] → glutathione episulfonium ion [cytosol] + 2 hydrobromic acid [cytosol]
   Genes: GSTM3

234. (No7)
   2.0276e-07 prot_O14880 [extracellular] + pmet_HMR_7103 [cytosol] → glutathione episulfonium ion [cytosol] + 2 hydrobromic acid [cytosol]
   Genes: MGST3

235. (No8)
   2.0276e-07 prot_P78417 [extracellular] + pmet_HMR_7103 [cytosol] → glutathione episulfonium ion [cytosol] + 2 hydrobromic acid [cytosol]
   Genes: GSTO1

236. (No9)
   2.0276e-07 prot_Q03013 [extracellular] + pmet_HMR_7103 [cytosol] → glutathione episulfonium ion [cytosol] + 2 hydrobromic acid [cytosol]
   Genes: GSTM4

237. (No10)
   2.0276e-07 prot_O15217 [extracellular] + pmet_HMR_7103 [cytosol] → glutathione episulfonium ion [cytosol] + 2 hydrobromic acid [cytosol]
   Genes: GSTA4

238. (No11)
   2.0276e-07 prot_Q9Y2Q3 [extracellular] + pmet_HMR_7103 [cytosol] → glutathione episulfonium ion [cytosol] + 2 hydrobromic acid [cytosol]
   Genes: GSTK1

239. (No12)
   2.0276e-07 prot_P28161 [extracellular] + pmet_HMR_7103 [cytosol] → glutathione episulfonium ion [cytosol] + 2 hydrobromic acid [cytosol]
   Genes: GSTM2

240. (No2)
   2.8935e-08 prot_Q9H4Y5 [extracellular] + pmet_HMR_6995 [cytosol] → benzo[a]pyrene-4,5-oxide [cytosol] + GSH [cytosol] + H+ [cytosol]
   Genes: GSTO2

241. (No3)
   2.8935e-08 prot_P09211 [extracellular] + pmet_HMR_6995 [cytosol] → benzo[a]pyrene-4,5-oxide [cytosol] + GSH [cytosol] + H+ [cytosol]
   Genes: GSTP1

242. (No4)
   2.8935e-08 prot_Q99735 [extracellular] + pmet_HMR_6995 [cytosol] → benzo[a]pyrene-4,5-oxide [cytosol] + GSH [cytosol] + H+ [cytosol]
   Genes: MGST2

243. (No5)
   2.8935e-08 prot_P21266 [extracellular] + pmet_HMR_6995 [cytosol] → benzo[a]pyrene-4,5-oxide [cytosol] + GSH [cytosol] + H+ [cytosol]
   Genes: GSTM3

244. (No6)
   2.8935e-08 prot_O14880 [extracellular] + pmet_HMR_6995 [cytosol] → benzo[a]pyrene-4,5-oxide [cytosol] + GSH [cytosol] + H+ [cytosol]
   Genes: MGST3

245. (No7)
   2.8935e-08 prot_P78417 [extracellular] + pmet_HMR_6995 [cytosol] → benzo[a]pyrene-4,5-oxide [cytosol] + GSH [cytosol] + H+ [cytosol]
   Genes: GSTO1

246. (No8)
   2.8935e-08 prot_Q03013 [extracellular] + pmet_HMR_6995 [cytosol] → benzo[a]pyrene-4,5-oxide [cytosol] + GSH [cytosol] + H+ [cytosol]
   Genes: GSTM4

247. (No9)
   2.8935e-08 prot_O15217 [extracellular] + pmet_HMR_6995 [cytosol] → benzo[a]pyrene-4,5-oxide [cytosol] + GSH [cytosol] + H+ [cytosol]
   Genes: GSTA4

248. (No10)
   2.8935e-08 prot_Q9Y2Q3 [extracellular] + pmet_HMR_6995 [cytosol] → benzo[a]pyrene-4,5-oxide [cytosol] + GSH [cytosol] + H+ [cytosol]
   Genes: GSTK1

249. (No11)
   2.8935e-08 prot_P28161 [extracellular] + pmet_HMR_6995 [cytosol] → benzo[a]pyrene-4,5-oxide [cytosol] + GSH [cytosol] + H+ [cytosol]
   Genes: GSTM2

250. (arm)
   H2O + hypochlorite → pmet_HMR_6535  (cytosol)
   Genes: PRDX6 or PXDN

251. (No1)
   1.3275e-08 prot_P30041 [extracellular] + pmet_HMR_6535 [cytosol] → chloride [cytosol] + H+ [cytosol] + H2O2 [cytosol]
   Genes: PRDX6

252. (reversible) (arm)
   chloride + H+ + H2O2 → pmet_HMR_6535_REV  (cytosol)
   Genes: PRDX6 or PXDN

253. (reversible) (No1)
   2.9026e-07 prot_P30041 [extracellular] + pmet_HMR_6535_REV [cytosol] → H2O [cytosol] + hypochlorite [cytosol]
   Genes: PRDX6

254. (arm)
   H+ + hypochlorite + nitrite → pmet_HMR_6536  (cytosol)
   Genes: PRDX6 or PXDN

255. (No1)
   1.3275e-08 prot_P30041 [extracellular] + pmet_HMR_6536 [cytosol] → H2O [cytosol] + nitryl-chloride [cytosol]
   Genes: PRDX6

256. (reversible) (arm)
   H2O + nitryl-chloride → pmet_HMR_6536_REV  (cytosol)
   Genes: PRDX6 or PXDN

257. (reversible) (No1)
   1.3275e-08 prot_P30041 [extracellular] + pmet_HMR_6536_REV [cytosol] → H+ [cytosol] + hypochlorite [cytosol] + nitrite [cytosol]
   Genes: PRDX6

258. (reversible) (No2)
   2.0425e-05 prot_Q92626 [extracellular] + pmet_HMR_6536_REV [cytosol] → H+ [cytosol] + hypochlorite [cytosol] + nitrite [cytosol]
   Genes: PXDN

259. (No2)
   2.0425e-05 prot_Q92626 [extracellular] + pmet_HMR_6536 [cytosol] → H2O [cytosol] + nitryl-chloride [cytosol]
   Genes: PXDN

260. (reversible) (No2)
   4.5314e-05 prot_Q92626 [extracellular] + pmet_HMR_6535_REV [cytosol] → H2O [cytosol] + hypochlorite [cytosol]
   Genes: PXDN

261. (No2)
   2.0425e-05 prot_Q92626 [extracellular] + pmet_HMR_6535 [cytosol] → chloride [cytosol] + H+ [cytosol] + H2O2 [cytosol]
   Genes: PXDN